One subsystem of AGORA2 Staphylococcus aureus HIF003 B2N C, a genome-scale metabolic model of Staphylococcus aureus HIF003 B2N C, version 2.01: 7 reactions and 5 genes.

- 2-trans,6-trans,10-trans-geranylgeranyl diphosphate(3-) + Isopentenyl diphosphate → all-trans-Pentaprenyl diphosphate + Diphosphate in the cytosol. geranylgeranyltranstransferase (EC 2.5.1.81), encoded by SW1_RS08390 or SW1_RS08400.
- Isopentenyl diphosphate + all-trans-Pentaprenyl diphosphate → all-trans-Hexaprenyl diphosphate + Diphosphate in the cytosol. trans-pentaprenyltranstransferase (EC 2.5.1.90), encoded by SW1_RS08390 or SW1_RS08400.
- all-trans-Hexaprenyl diphosphate + Isopentenyl diphosphate → all-trans-Heptaprenyl diphosphate + Diphosphate in the cytosol. trans-hexaprenyltranstransferase (EC 2.5.1.30), encoded by SW1_RS08400 and SW1_RS08390.
- all-trans-Heptaprenyl diphosphate + Isopentenyl diphosphate → all-trans-Octaprenyl diphosphate + Diphosphate in the cytosol. all-trans-Heptaprenyltransferase (EC 2.5.1.90), no gene assigned.
- 2-C-methyl-D-erythritol 4-phosphate + CTP + H+ → 4-(cytidine 5-diphospho)-2-C-methyl-D-erythritol + Diphosphate in the cytosol. 2-C-methyl-D-erythritol 4-phosphate cytidylyltransferase (EC 2.7.7.60), encoded by SW1_RS15475 or SW1_RS15495.
- 4-(cytidine 5-diphospho)-2-C-methyl-D-erythritol + ATP → 2-phospho-4-(cytidine 5-diphospho)-2-C-methyl-D-erythritol + ADP + H+ in the cytosol. 4-(cytidine 5-diphospho)-2-C-methyl-D-erythritol kinase (EC 2.7.1.148), encoded by SW1_RS16580.
- Farnesyl diphosphate + 4 Isopentenyl diphosphate → all-trans-Heptaprenyl diphosphate + 4 Diphosphate in the cytosol. prenyl transferase (EC 2.5.1.30), no gene assigned.

Subsystem: Terpenoid backbone biosynthesis